# Starch and sucrose metabolism - Chlamydia trachomatis J/6276tet1
KEGG pathway ctjt00500
Organism: Chlamydia trachomatis J/6276tet1 (Prokaryotes > Bacteria > Chlamydiota > Chlamydia)
Derived from the reference map by orthology, which does not show that the pathway is active here.
Class: Metabolism > Carbohydrate metabolism

[Glycogen biosynthesis, glucose-1P => glycogen/starch (module M00854, complete in this genome)]
Step 1: D-Glucose 1-phosphate => UDP-glucose. Reaction R00289. No gene is listed for this step.
Step 2: UDP-glucose => Amylose. Reaction R00292. No gene is listed for this step.
Step 3: From the substrate of step 1: D-Glucose 1-phosphate => ADP-glucose. ATP + D-Glucose 1-phosphate <=> Diphosphate + ADP-glucose (R00948, EC 2.7.7.27). Catalysed by glucose-1-phosphate adenylyltransferase: CTJTET1_02595.
Step 4: ADP-glucose => Amylose. ADP-glucose + Amylose <=> ADP + Amylose (R02421, EC 2.4.1.21). Catalysed by starch synthase: glgA (CTJTET1_04425).
Step 5: Amylose <=> Starch (R02110, EC 2.4.1.18). Catalysed by 1,4-alpha-glucan branching enzyme: CTJTET1_04805.

[Further reactions]
* Starch => Maltodextrin. Starch + n H2O <=> (n+1) Maltodextrin (R11261, EC 3.2.1.68). Catalysed by isoamylase: CTJTET1_00225.
* Starch => D-Glucose 1-phosphate. Starch + Orthophosphate <=> Amylose + D-Glucose 1-phosphate (R02111, EC 2.4.1.1). Catalysed by glycogen phosphorylase: CTJTET1_01290; 4-alpha-glucanotransferase: CTJTET1_00455.
* D-Glucose 6-phosphate <=> D-Fructose 6-phosphate (R00771, EC 5.3.1.9). Catalysed by glucose-6-phosphate isomerase: pgi (CTJTET1_01975).
* Maltose => D-Glucose + Amylose. Amylose + n D-Glucose <=> n Maltose (R05196, EC 2.4.1.25). Catalysed by 4-alpha-glucanotransferase: CTJTET1_00455.

[Modules complete in this genome]
* Glycogen biosynthesis, glucose-1P => glycogen/starch (M00854)
